AGORA2 Cutibacterium acnes HL063PA2, a genome-scale metabolic model of Cutibacterium acnes HL063PA2: subsystems with one or two reactions

Carbon fixation pathways in prokaryotes
- 3-hydroxypropanoyl-CoA(4-) <=> Water + acryloyl-CoA(4-) in the cytosol. 3-Hydroxypropionyl-CoA hydro-lyase, encoded by WP_002515985.1.

Aminobenzoate degradation
- 4-nitrophenyl phosphate(2-) + Water => proton + hydrogenphosphate + 4-Hydroxynitrobenzene, p-Nitrophenol in the cytosol. 4-Nitrophenyl phosphate phosphohydrolase (EC 3.1.3.1, 3.1.3.2, 3.1.3.41), encoded by WP_002524882.1 or WP_002515785.1 or WP_002515940.1 or WP_002515873.1.
- Dihydrophloroglucinol + Water <=> 3-Hydroxy-5-oxohexanoate + proton in the cytosol. Dihydrophloroglucinol hydrolase, encoded by HMPREF9612_RS05785.

Plant polysaccharide degradation
- Apigenin 7-O-beta-D-glucoside + UDP-apiose <=> Apigenin 7-O-[beta-D-apiosyl-(1->2)-beta-D-glucoside] + proton + UDP in the cytosol. UDP-apiose:apigenin 7-O-beta-D-glucoside 2-O-beta-D-apiofuranosyltransferase, encoded by HMPREF9612_RS02305.
- Water + Sucrose => D-Fructose + D-glucose in the cytosol. sucrose hydrolyzing enzyme (EC 3.2.1.26), encoded by (HMPREF9612_RS09980 or WP_002530369.1) or HMPREF9612_RS03735.

Butanoate metabolism
- crotonoyl-CoA(4-) + proton + Nicotinamide adenine dinucleotide - reduced <=> Butanoyl-CoA + Nicotinamide adenine dinucleotide in the cytosol. acyl-CoA dehydrogenase (butanoyl-CoA) (EC 1.3.8.1), encoded by HMPREF9612_RS08430.
- (R)-Acetoin + Coenzyme A + Nicotinamide adenine dinucleotide <=> Acetaldehyde + Acetyl-CoA + proton + Nicotinamide adenine dinucleotide - reduced in the cytosol. acetoin dehydrogenase complex (EC 2.3.1.190), no gene assigned.

Polycyclic aromatic hydrocarbon degradation
- cis-1,2-Anthracenediol + Nicotinamide adenine dinucleotide <=> 1,2-Anthracenediol + proton + Nicotinamide adenine dinucleotide - reduced in the cytosol. anthracene cis-1,2-dihydrodiol:NAD+ 1,2-oxidoreductase, encoded by WP_002530348.1.

Ether lipid metabolism
- Acyl coenzyme A + 1-Alkenylglycerophosphocholine <=> Choline plasmalogen + Coenzyme A + proton in the cytosol. Acyl-CoA:1-O-alk-1-enyl-glycero-3-phosphocholine 2-O-acyltransferase, encoded by WP_014166837.1.

Stilbene, coumarine and lignin synthesis
- cis-beta-D-Glucosyl-2-hydroxycinnamate + Water => cis-2-coumarate + D-glucose + proton in the cytosol. Beta-D-Glucosyl-2-Coumarinate Glucohydrolase (EC 3.2.1.21), encoded by WP_002517802.1 or HMPREF9612_RS01790.

Atrazine degradation
- Biuret + Water <=> Allophanate + Ammonium in the cytosol. biuret amidohydrolase, encoded by WP_002516961.1 or HMPREF9612_RS09635.
- Biuret + Water + proton <=> Carbon dioxide + Ammonium + Urea in the cytosol. Biuret amidohydrolase, encoded by HMPREF9612_RS09635 or WP_002516961.1.

C5-branched dibasic acid metabolism
- (3S)-Citryl-CoA <=> Acetyl-CoA + proton + Oxaloacetate in the cytosol. (3S)-citryl-CoA oxaloacetate-lyase (acetyl-CoA-forming), encoded by HMPREF9612_RS08670 or WP_002517973.1.

Oxidative phosphorylation
- 4 proton [cytosol] + 0.5 O2 [cytosol] + Ubiquinol-8 [cytosol] => Water [cytosol] + 4 proton [extracellular space] + Ubiquinone-8 [cytosol]. Cytochrome Cbb3 oxidase (Ubiquinol) (EC 1.10.3.10), encoded by 765114.3.1716_5.peg or 765114.3.1717_6.peg or 765114.3.1718_8.peg or 765114.3.1730_7.peg.
- Water + Diphosphate => proton + 2 hydrogenphosphate in the cytosol. Inorganic Diphosphatase (EC 3.6.1.1), encoded by WP_002512977.1 or HMPREF9612_RS06500.

Cyanoamino acid metabolism
- Cyanoglucoside + Water <=> Cyanohydrin + D-glucose in the cytosol. Cyanoglycoside glucohydrolase, encoded by HMPREF9612_RS01790 or WP_002517802.1.
- (Z)-Phenylacetaldehyde oxime <=> Benzyl cyanide + Water in the cytosol. (Z)-phenylacetaldehyde-oxime hydro-lyase, encoded by WP_002517508.1 or HMPREF9612_RS08170 or WP_002515851.1.

Benzoate degradation
- 4-Carboxy-2-hydroxymuconate semialdehyde + Water <=> 4-Carboxy-2-oxo-4-pentenoate + Formate + proton in the cytosol. 4-Carboxy-2-hydroxymuconate semialdehyde Hydrolase, encoded by HMPREF9612_RS05785.
- 2-Carboxy-2,5-dihydro-5-oxofuran-2-acetate + proton => 5-Oxo-4,5-dihydrofuran-2-acetate + Carbon dioxide in the cytosol. 4-carboxymuconolactone decarboxylase (EC 4.1.1.44), encoded by WP_002516614.1.

Toluene degradation
- 4-Methylmuconolactone <=> 3-Methylmuconolactone in the cytosol. 4-Carboxymethyl-4-methylbut-2-en-1,4-olide methylmutase, encoded by WP_002530065.1.

Nicotine degradation
- 2,6-Dihydroxypseudooxynicotine + Water <=> 2,6-Dihydroxypyridine + 4-Methylaminobutyrate + proton in the cytosol. 2,6-dihydroxypseudooxynicotine hydrolase, encoded by HMPREF9612_RS05785.
- 2,3-Dimethylmalate <=> Propionate + Pyruvate in the cytosol. 2,3-Dimethylmalate pyruvate-lyase, encoded by WP_002515597.1.

Steroid metabolism
- 11-deoxycorticosterone <=> 20-Hydroxy-3-oxopregn-4-en-21-al in the cytosol. 11-Deoxycorticosterone ketol-isomerase, encoded by HMPREF9612_RS03725 or HMPREF9612_RS03730.

Heparan sulfate degradation
- Water + Lactulose => D-Fructose + D-Galactose in the cytosol. B-galactosidase (Lactulose), encoded by 765114.3.1520_12.peg or 765114.3.1521_12.peg.

Bile acid metabolism
- Glycodeoxycholic Acid + Water => deoxycholic acid + Glycine + proton in the extracellular space. Glycodeoxycholate hydrolysis by bile salt hydrolase (EC 3.5.1.24), encoded by WP_002520416.1.
- Water + Taurodeoxycholic acid => deoxycholic acid + Taurine in the extracellular space. Taurodeoxycholate hydrolysis by bile salt hydrolase (EC 3.5.1.24), encoded by WP_002520416.1.

tRNA Charging
- L-Glutamyl-tRNA(Glu) + proton + Nicotinamide adenine dinucleotide phosphate - reduced => L-Glutamate 1-semialdehyde + Nicotinamide adenine dinucleotide phosphate + tRNA (Glu) in the cytosol. glutamyl-tRNA reductase (EC 1.2.1.70), encoded by WP_002519990.1 or HMPREF9612_RS06290.
- ATP + L-glutamate + tRNA (Glu) => AMP + L-Glutamyl-tRNA(Glu) + Diphosphate in the cytosol. Glutamyl-tRNA synthetase (EC 6.1.1.17), encoded by HMPREF9612_RS04940.

Geraniol degradation
- Water + Nicotinamide adenine dinucleotide + trans-Citral <=> Geranic acid + 2 proton + Nicotinamide adenine dinucleotide - reduced in the cytosol. geranial:NAD+ oxidoreductase, encoded by HMPREF9612_RS06240 or WP_002517116.1.

Tetrahydrobiopterin metabolism
- GTP + Water => 7,8-dihydroneopterin 3-triphosphate(4-) + Formate + proton in the cytosol. GTP Cyclohydrolase I (EC 3.5.4.16), encoded by 765114.3.1012_1.peg.
- 4a-hydroxytetrahydrobiopterin => 6,7-dihydrobiopterin + Water in the cytosol. Tetrahydrobiopterin-4A-Carbinolamine Dehydratase, encoded by WP_002538641.1.

Xylene degradation
- 2-Hydroxy-6-oxo-7-methylocta-2,4-dienoate + Water <=> proton + Isobutyrate, 2-Methylpropanoate + 2-Oxopent-4-enoate in the cytosol. 2-Hydroxy-6-oxo-7-methylocta-2,4-dienoate acylhydrolase, encoded by HMPREF9612_RS05785.
- Acetate + proton + 2-Oxopent-4-enoate <=> 2-Hydroxy-6-oxo-hept-2,4-dienoate + Water in the cytosol. 2-hydroxymuconic semi-aldehyde (m-xylene), encoded by HMPREF9612_RS05785.

Glycosphingolipid metabolism
- gibberellin A1(1-) + Water => GA2 + D-Galactose in the cytosol. Beta-Galactosidase (EC 3.2.1.23), encoded by HMPREF9612_RS04180 or HMPREF9612_RS04185.

Ascorbate and aldarate metabolism
- L-gulono-1,4-lactone + Water <=> L-gulonate + proton in the cytosol. L-Gulono-1,4-lactone lactonohydrolase, encoded by WP_002524074.1.

Histone phosphorylation
- Protein serine <=> [Protein]-D-serine in the cytosol. [Protein]-L-serine epimerase, encoded by WP_002530070.1 or HMPREF9612_RS04055.

Limonene and pinene degradation
- cis-2-Methyl-5-isopropylhexa-2,5-dienal + Water + Nicotinamide adenine dinucleotide <=> cis-2-Methyl-5-isopropylhexa-2,5-dienoic acid + 2 proton + Nicotinamide adenine dinucleotide - reduced in the cytosol. cis-2-Methyl-5-isopropylhexa-2,5-dienal dehydrogenase, encoded by WP_002517116.1 or HMPREF9612_RS06240.
- Water + Nicotinamide adenine dinucleotide + trans-2-Methyl-5-isopropylhexa-2,5-dienal <=> 2 proton + Nicotinamide adenine dinucleotide - reduced + trans-2-Methyl-5-isopropylhexa-2,5-dienoic acid in the cytosol. trans-2-Methyl-5-isopropylhexa-2,5-dienal dehydrogenase, encoded by HMPREF9612_RS06240 or WP_002517116.1.

O-glycan degradation
- GT1b + Water => N-acetylneuraminate + GD1b in the cytosol. Sialidase, Cytosol (Neu2), encoded by HMPREF9612_RS01985.

Nitrogen metabolism
- Ferricytochrome c + Water + Nitric oxide <=> Ferrocytochrome C + 2 proton + Nitrite in the cytosol. Cytochrome cd1 nitrite reductase (EC:1.7.2.1), encoded by 765114.3.829_43.peg.

Oxalate metabolism
- ATP + Coenzyme A + proton + oxalate(2-) <=> AMP + oxalyl-CoA + Diphosphate in the cytosol. Oxalate:CoA ligase (AMP-forming) (EC 6.2.1.8), encoded by HMPREF9612_RS05805 or WP_002515055.1.

Vitamin A metabolism
- Nicotinamide adenine dinucleotide + All-trans-Retinol <=> proton + Nicotinamide adenine dinucleotide - reduced + All-trans-Retinal in the cytosol. Retinol Dehydrogenase (All-Trans) (EC 1.1.1.1, 1.1.1.105), encoded by HMPREF9612_RS07630 or HMPREF9612_RS10670 or HMPREF9612_RS05190 or WP_002515577.1 or WP_002520084.1.
- All-trans-Retinol <=> 11-cis-retinol in the cytosol. Retinol Isomerase (11-Cis) (EC 5.2.1.7), encoded by WP_002515576.1.

Carbon fixation in photosynthetic organisms
- Water + Sedoheptulose 1,7-bisphosphate => hydrogenphosphate + Sedoheptulose 7-phosphate in the cytosol. Sedoheptulose 1,7-bisphosphate 1-phosphohydrolase, encoded by WP_002518899.1.

Taurine and hypotaurine metabolism
- L-arginine + Taurine <=> Ornithine + Taurocyamine in the cytosol. L-arginine:taurine amidinotransferase, encoded by WP_002520051.1 or HMPREF9612_RS05635.

ROS detoxification
- Hydrogen peroxide + Reduced thioredoxin => 2 Water + Oxidized thioredoxin in the cytosol. hydrogen peroxide reductase (thioredoxin) (EC 1.11.1.7), encoded by HMPREF9612_RS05470 or WP_002524805.1.
- 2 Hydrogen peroxide => 2 Water + O2 in the cytosol. Hydrogen-Peroxide:Hydrogen-Peroxide Oxidoreductase Ec:1.11.1.6, encoded by (HMPREF9612_RS07275 or WP_002524601.1) or (WP_002524601.1 or HMPREF9612_RS07275).

CoA catabolism
- N-[(R)-pantothenoyl]-L-cysteinate + ATP <=> N-((R)-4-Phosphopantothenoyl)-L-cysteine + ADP + proton in the cytosol. ATP:Pantothenate 4-Phosphotransferase (EC 2.7.1.33), encoded by HMPREF9612_RS04625.

Bile acid synthesis
- Nicotinamide adenine dinucleotide + 5beta-cholestane-3alpha,7alpha,26-triol <=> proton + Nicotinamide adenine dinucleotide - reduced + 3alpha,7alpha-dihydroxy-5beta-cholestan-26-al in the cytosol. Alcohol Dehydrogenase Bile Acid Biosynthesis, encoded by HMPREF9612_RS10670 or HMPREF9612_RS07630 or WP_002520084.1 or WP_002515577.1 or HMPREF9612_RS05190.